AGORA2 Bacillus cereus VDM034: Beta-alanine metabolism
Organism: Bacillus cereus VDM034
9 reactions and 23 genes.

1. 3-Hydroxyisobutyryl-Coenzyme A Hydrolase (3HPCOAHYD), EC 3.1.2.4
   3-hydroxypropanoyl-CoA(4-) + Water => 3-hydroxypropionate + Coenzyme A + proton  (cytosol)
   Genes: IKO_RS08535 or WP_002065275.1

2. Aminobutyraldehyde Dehydrogenase (ABUTD), EC 1.2.1.-, 1.2.1.19, 1.2.1.3
   4-Aminobutanal + Water + Nicotinamide adenine dinucleotide => 4-Aminobutanoate + 2 proton + Nicotinamide adenine dinucleotide - reduced  (cytosol)
   Genes: (WP_002189515.1 or WP_002188853.1 or IKO_RS14040 or IKO_RS03910 or IKO_RS13610) or (WP_002014577.1 or WP_002189587.1 or IKO_RS08910 or IKO_RS15175)

3. 4-Aminobutyraldehyde:nad[c]+ oxidoreductase (ABUTR), EC 1.2.1.3
   4-Aminobutanal + Water + Nicotinamide adenine dinucleotide phosphate <=> 4-Aminobutanoate + 2 proton + Nicotinamide adenine dinucleotide phosphate - reduced  (cytosol)
   Genes: WP_002189515.1 or WP_002188853.1 or IKO_RS13610 or IKO_RS03910 or IKO_RS14040

4. Aspartate 1-Decarboxylase (ASP1DC), EC 4.1.1.11, 4.1.1.15
   L-aspartate + proton => beta-alanine + Carbon dioxide  (cytosol)
   Genes: 1053248.3.1053.peg

5. B-alanine-pyruvate aminotransferase (APATr), EC 2.6.1.18
   beta-alanine + Pyruvate <=> L-alanine + 3-oxopropanoate  (cytosol)
   Genes: WP_002189501.1 or WP_002191188.1

6. N-(D-1-carboxyethyl)-beta-alanine:NAD+ oxidoreductase(beta-alanine-forming) (CEBALAOR)
   beta-Alanopine + Water + Nicotinamide adenine dinucleotide <=> beta-alanine + proton + Nicotinamide adenine dinucleotide - reduced + Pyruvate  (cytosol)
   Genes: IKO_RS00765 or WP_002031690.1 or IKO_RS08075

7. N-Acetyl-beta-alanine amidohydrolase (NABALAAH)
   Water + N-Acetyl-beta-alanine <=> Acetate + beta-alanine  (cytosol)
   Genes: IKO_RS16465 or WP_002138178.1

8. beta-Alanyl-CoA cmmonia-lyase (BACOAAL)
   beta-Alanyl-CoA <=> proton + Ammonium + acryloyl-CoA(4-)  (cytosol)
   Genes: IKO_RS14015 or WP_002190877.1 or WP_002190346.1 or IKO_RS19205

9. Beta-Aminopropion Aldehyde:NAD+ Oxidoreductase (BAMPPALDOX)
   beta-Aminopropion aldehyde + Water + Nicotinamide adenine dinucleotide => beta-alanine + 2 proton + Nicotinamide adenine dinucleotide - reduced  (cytosol)
   Genes: IKO_RS14040 or IKO_RS03910 or IKO_RS13610 or WP_002189515.1 or WP_002188853.1

Genes: IKO_RS08535, WP_002065275.1, WP_002189515.1, WP_002188853.1, IKO_RS14040, IKO_RS03910, IKO_RS13610, WP_002014577.1, WP_002189587.1, IKO_RS08910, IKO_RS15175, WP_002189501.1, WP_002191188.1, 1053248.3.1053.peg, IKO_RS14015, WP_002190877.1, WP_002190346.1, IKO_RS19205, IKO_RS00765, WP_002031690.1, IKO_RS08075, IKO_RS16465, WP_002138178.1